Model Exported from COBRA Toolbox (emilpaulitz/PCM): MetaCyc:methylerythritol phosphate pathway I
Organism: an organism or community that the file does not name
6 reactions and 8 genes.

1. isopentenyl-diphosphate Delta3-Delta2-isomerase (R01123), EC 5.3.3.2
   [PR0101] Isopentenyl_diphosphate <=> Dimethylallyl_diphosphate  (chloroplast)
   Genes: ATJea_3G11860 or ATJea_5G24210

2. 1-deoxy-D-xylulose-5-phosphate_isomeroreductase (DXPRI_h), EC 1.1.1.267
   Nicotinamide adenine dinucleotide phosphate + 2-C-Methyl-D-erythritol_4-phosphate <=> Nicotinamide adenine dinucleotide phosphate - reduced + H+, proton + 1-Deoxy-D-xylulose_5-phosphate  (chloroplast)
   Genes: ATJea_5G61500

3. 1-deoxy-D-xylulose-5-phosphate_synthase (DXS_h), EC 2.2.1.7
   Pyruvate + H+, proton + Glyceraldehyde 3-phosphate => CO2, carbon dioxide + 1-Deoxy-D-xylulose_5-phosphate  (chloroplast)
   Genes: ATJea_3G30710 or ATJea_4G22670

4. 2-C-methyl-D-erythritol 4-phosphate cytidylyltransferase (MEPCT_h), EC 2.7.7.60
   Cytidine triphosphate + H+, proton + 2-C-Methyl-D-erythritol_4-phosphate <=> Diphosphate, Pyrophosphate + 4-Cytidine_5-diphospho-2-C-methyl-D-erythritol  (chloroplast)
   Genes: ATJea_2G11410

5. CDP-ME_kinase (CDPMEK_h), EC 2.7.1.148
   Adenosine 5-triphosphate + 4-Cytidine_5-diphospho-2-C-methyl-D-erythritol => Adenosine 5-diphosphate + H+, proton + 2-Phospho-4-cytidine_5-diphospho-2-C-methyl-D-erythritol  (chloroplast)
   Genes: ATJea_2G26220

6. 2-Phospho-4-(cytidine 5'-diphospho)-2-C-methyl-D-erythritol CMP-lyase (cyclizing) (R05637), EC 4.6.1.12
   2-Phospho-4-cytidine_5-diphospho-2-C-methyl-D-erythritol => Cytidine 5-monophosphate + 2-C-Methyl-D-erythritol 2 4-cyclodiphosphate  (chloroplast)
   Genes: ATJea_1G56920